# Cardiolipin Biosynthesis CL(13:0/i-16:0/22:0/i-22:0) (SMP0625397)

Organism: Rattus norvegicus
Category: Metabolite Pathway / Metabolic
Propagated by homology from SMP0198105

## Summary
Cardiolipin (CL) is an important component of the inner mitochondrial membrane where it constitutes about 20% of the total lipid composition. It is essential for the optimal function of numerous enzymes that are involved in mitochondrial energy metabolism (Wikipedia). Cardiolipin biosynthesis occurs mainly in the mitochondria, but there also exists an alternative synthesis route for CDP-diacylglycerol that takes place in the endoplasmic reticulum. This second route may supplement this pathway. All membrane-localized enzymes are coloured dark green in the image. First, dihydroxyacetone phosphate (or glycerone phosphate) from glycolysis is used by the cytosolic enzyme glycerol-3-phosphate dehydrogenase [NAD(+)] to synthesize sn-glycerol 3-phosphate. Second, the mitochondrial outer membrane enzyme glycerol-3-phosphate acyltransferase esterifies an acyl-group to the sn-1 position of sn-glycerol 3-phosphate to form 1-acyl-sn-glycerol 3-phosphate (lysophosphatidic acid or LPA). Third, the enzyme 1-acyl-sn-glycerol-3-phosphate acyltransferase converts LPA into phosphatidic acid (PA or 1,2-diacyl-sn-glycerol 3-phosphate) by esterifying an acyl-group to the sn-2 position of the glycerol backbone. PA is then transferred to the inner mitochondrial membrane to continue cardiolipin synthesis. Fourth, magnesium-dependent phosphatidate cytidylyltransferase catalyzes the conversion of PA into CDP-diacylglycerol. Fifth, CDP-diacylglycerol--glycerol-3-phosphate 3-phosphatidyltransferase synthesizes phosphatidylglycerophosphate (PGP). Sixth, phosphatidylglycerophosphatase and protein-tyrosine phosphatase dephosphorylates PGP to form phosphatidylglycerol (PG). Last, cardiolipin synthase catalyzes the synthesis of cardiolipin by transferring a phosphatidyl group from a second CDP-diacylglycerol to PG. It requires a divalent metal cation cofactor.

## References
PMID 15057822, PMID 22673903, PMID 15489334, PMID 15632090